Glutathione metabolism in an organism or community that the file does not name
Subsystem of Cyanothece_SEED_model (itsamit/Synechococcus-PCC11901), a genome-scale metabolic model of an organism or community that the file does not name. It holds 5 reactions and 9 genes.
The model file names no subsystems; reactions are grouped by the subsystem or pathway that their identifiers have in BiGG, VMH, KEGG or MetaCyc, so a group may be only a fragment of its pathway.

1. L cysteinylglycine dipeptidase (rxn00650_c0), EC 3.4.11.1, 3.4.11.2, 3.4.11.23
   H2O + Cys-Gly <=> Glycine + L-Cysteine  (cytosol_0)
   Genes: fig_FEK30_RS01885 or fig_Unknown or fig_Unknown or fig_Unknown or fig_Unknown

2. gamma-L-Glutamyl-L-cysteine:glycine ligase (ADP-forming) (rxn00351_c0), EC 6.3.2.3
   ATP + Glycine + gamma-Glutamylcysteine => ADP + Phosphate + GSH + H+  (cytosol_0)
   Genes: fig_FEK30_RS09835

3. Glutathione:hydrogen-peroxide oxidoreductase (rxn00205_c0), EC 1.11.1.9
   H2O2 + 2 GSH => 2 H2O + Oxidized glutathione  (cytosol_0)
   Genes: fig_FEK30_RS04625 or fig_FEK30_RS09535

4. Thiosulfate:thiol sulfurtransferase (rxn06060_c0), EC 2.8.1.3
   2 GSH + H2S2O3 <=> H+ + Sulfite + Oxidized glutathione + H2S  (cytosol_0)
   Genes: fig|6666666.590271.peg.1454 or fig|6666666.590271.peg.11 or fig|6666666.590271.peg.1602

5. 5 oxo L proline amidohydrolase ATP hydrolysing (rxn00186_c0), EC 3.5.2.9
   2 H2O + ATP + 5-Oxoproline => ADP + Phosphate + L-Glutamate + H+  (cytosol_0)
   Genes: fig_FEK30_RS02185